One subsystem of AGORA2 Escherichia coli MP021017 12, a genome-scale metabolic model of Escherichia coli MP021017 12, version 2.01: 20 reactions and 17 genes.

1. 1-deoxy-D-xylulose 5-phosphate synthase, EC 4.1.3.37
   Glyceraldehyde 3-phosphate + proton + Pyruvate => Carbon dioxide + 1-deoxy-D-xylulose 5-phosphate  (cytosol)
   Genes: 1116111.3.342.peg

2. 1-deoxy-D-xylulose reductoisomerase, reversible, EC 1.1.1.267
   1-deoxy-D-xylulose 5-phosphate + proton + Nicotinamide adenine dinucleotide phosphate - reduced <=> 2-C-methyl-D-erythritol 4-phosphate + Nicotinamide adenine dinucleotide phosphate  (cytosol)
   Genes: ECMP02101712_RS22030 or WP_000811923.1

3. 2-C-methyl-D-erythritol 4-phosphate cytidylyltransferase, EC 2.7.7.60
   2-C-methyl-D-erythritol 4-phosphate + CTP + proton => 4-(cytidine 5-diphospho)-2-C-methyl-D-erythritol + Diphosphate  (cytosol)
   Genes: WP_000246138.1 or ECMP02101712_RS10000

4. 4-(cytidine 5-diphospho)-2-C-methyl-D-erythritol kinase, EC 2.7.1.148
   4-(cytidine 5-diphospho)-2-C-methyl-D-erythritol + ATP => 2-phospho-4-(cytidine 5-diphospho)-2-C-methyl-D-erythritol + ADP + proton  (cytosol)
   Genes: ECMP02101712_RS17300

5. 2-C-methyl-D-erythritol 2,4-cyclodiphosphate synthase, EC 4.6.1.12
   2-phospho-4-(cytidine 5-diphospho)-2-C-methyl-D-erythritol => 2-C-methyl-D-erythritol 2,4-cyclodiphosphate + CMP  (cytosol)
   Genes: ECMP02101712_RS10005 or WP_001219242.1

6. 2C-methyl-D-erythritol 2,4 cyclodiphosphate dehydratase, EC 1.17.7.1
   2-C-methyl-D-erythritol 2,4-cyclodiphosphate + Nicotinamide adenine dinucleotide - reduced => 1-hydroxy-2-methyl-2-(E)-butenyl 4-diphosphate + Water + Nicotinamide adenine dinucleotide  (cytosol)
   Genes: ECMP02101712_RS11045

7. 1-hydroxy-2-methyl-2-(E)-butenyl 4-diphosphate reductase (dmpp), EC 1.17.1.2
   1-hydroxy-2-methyl-2-(E)-butenyl 4-diphosphate + proton + Nicotinamide adenine dinucleotide - reduced => Dimethylallyl diphosphate + Water + Nicotinamide adenine dinucleotide  (cytosol)
   Genes: ECMP02101712_RS22735 or WP_001166395.1

8. Dimethylallyl-diphosphate:aspulvinone-E dimethylallyltransferase
   Aspulvinone E + 2 Dimethylallyl diphosphate <=> Aspulvinone H + 2 Diphosphate  (cytosol)
   Genes: ECMP02101712_RS03295

9. 4-hydroxy-3-methylbut-2-enyl diphosphate reductase (NADP), reversible, EC 1.17.1.2
   1-hydroxy-2-methyl-2-(E)-butenyl 4-diphosphate + proton + Nicotinamide adenine dinucleotide phosphate - reduced <=> Dimethylallyl diphosphate + Water + Nicotinamide adenine dinucleotide phosphate  (cytosol)
   Genes: ECMP02101712_RS22735 or WP_001166395.1

10. dimethylallyl-diphosphate:leachianone-G 2-dimethylallyltransferase
   Dimethylallyl diphosphate + Leachianone G <=> Diphosphate + Sophoraflavanone G  (cytosol)
   Genes: ECMP02101712_RS02670

11. dimethylallyl-diphosphate:naringenin 8-dimethylallyltransferase
   Dimethylallyl diphosphate + Naringenin <=> Flavaprenin + Diphosphate  (cytosol)
   Genes: WP_001411965.1 or ECMP02101712_RS03850

12. 1-hydroxy-2-methyl-2-(E)-butenyl 4-diphosphate reductase (ipdp), EC 1.17.1.2
   1-hydroxy-2-methyl-2-(E)-butenyl 4-diphosphate + proton + Nicotinamide adenine dinucleotide - reduced => Water + Isopentenyl diphosphate + Nicotinamide adenine dinucleotide  (cytosol)
   Genes: ECMP02101712_RS22735 or WP_001166395.1

13. geranylgeranyltranstransferase, EC 2.5.1.81
   2-trans,6-trans,10-trans-geranylgeranyl diphosphate(3-) + Isopentenyl diphosphate => all-trans-Pentaprenyl diphosphate + Diphosphate  (cytosol)
   Genes: ECMP02101712_RS07525

14. trans-pentaprenyltranstransferase, EC 2.5.1.90
   Isopentenyl diphosphate + all-trans-Pentaprenyl diphosphate => all-trans-Hexaprenyl diphosphate + Diphosphate  (cytosol)
   Genes: ECMP02101712_RS07525

15. trans-hexaprenyltranstransferase, EC 2.5.1.30
   all-trans-Hexaprenyl diphosphate + Isopentenyl diphosphate => all-trans-Heptaprenyl diphosphate + Diphosphate  (cytosol)
   Genes: ECMP02101712_RS07525

16. all-trans-Heptaprenyltransferase, EC 2.5.1.90
   all-trans-Heptaprenyl diphosphate + Isopentenyl diphosphate => all-trans-Octaprenyl diphosphate + Diphosphate  (cytosol)
   Genes: ECMP02101712_RS07525

17. prenyl transferase, EC 2.5.1.30
   Farnesyl diphosphate + 4 Isopentenyl diphosphate => all-trans-Heptaprenyl diphosphate + 4 Diphosphate  (cytosol)

18. isopentenyl-diphosphateNAD(P)+ oxidoreductase, EC 1.17.1.2
   1-hydroxy-2-methyl-2-(E)-butenyl 4-diphosphate + proton + Nicotinamide adenine dinucleotide phosphate - reduced => Water + Isopentenyl diphosphate + Nicotinamide adenine dinucleotide phosphate  (cytosol)
   Genes: ECMP02101712_RS22735 or WP_001166395.1

19. S-prenyl-L-cysteine:oxygen oxidoreductase
   Water + O2 + Prenyl-L-cysteine => L-cysteine + Hydrogen peroxide + Prenal  (cytosol)
   Genes: WP_001412153.1

20. solanesyl-diphosphate:4-hydroxybenzoate nonaprenyltransferase
   4-hydroxybenzoate + all-trans-Nonaprenyl diphosphate; solanesyl diphosphate <=> Nonaprenyl-4-hydroxybenzoate + Diphosphate  (cytosol)
   Genes: ECMP02101712_RS03295

Subsystem: Terpenoid backbone biosynthesis